Folate one-carbon pool in Saccharomyces cerevisiae
Subsystem of A. niger genome-scale model (spabinger/memosys), a genome-scale metabolic model of Saccharomyces cerevisiae. It holds 8 reactions.

reaction | equation | compartment | EC | gene rule | PMID
Formate-dihydrofolate ligase (10-Formyltetrahydrofolate synthetase, FTHFS) (Trifunctional) | ATP + Formate + Tetrahydrofolate -> ADP + 10-Formyltetrahydrofolate + Orthophosphate | mitochondrion | 6.3.4.3 | - | -
Methenyltetrahydrofolate cyclohydrolase (Trifunctional) | 10-Formyltetrahydrofolate <-> H2O + 5,10-Methenyltetrahydrofolate | mitochondrion | 3.5.4.9 | - | -
Methylenetetrahydrofolate dehydrogenase (NADP+) (Trifunctional) | 5,10-Methenyltetrahydrofolate + NADPH + H+ <-> 5,10-Methylenetetrahydrofolate + NADP+ | mitochondrion | 1.5.1.5 | - | -
Methylenetetrahydrofolate reductase (NADPH) | 5,10-Methylenetetrahydrofolate + NADPH + H+ -> 5-Methyltetrahydrofolate + NADP+ | mitochondrion | 1.5.1.20 | - | -
Methylenetetrahydrofolate dehydrogenase (NAD+) | 5,10-Methylenetetrahydrofolate + NAD+ -> 5,10-Methenyltetrahydrofolate + NADH | cytoplasm | 1.5.1.15 | - | -
Methenyltetrahydrofolate cyclohydrolase | H2O + 5,10-Methenyltetrahydrofolate <-> 10-Formyltetrahydrofolate | cytoplasm | 3.5.4.9 | - | -
5-formyltetrahydrofolate deformylase | 10-Formyltetrahydrofolate + H2O -> Formate + Tetrahydrofolate | cytoplasm | 3.5.1.10 | - | -
Methylenetetrahydrofolate reductase (NADPH) | 5,10-Methylenetetrahydrofolate + NADPH -> 5-Methyltetrahydrofolate + NADP+ | cytoplasm | 1.5.1.20 | - | -